Reactions with no subsystem in Arabidopsis thaliana (part 10 of 14)
Subsystem of Model Exported from COBRA Toolbox (emilpaulitz/PCM), a genome-scale metabolic model of Arabidopsis thaliana. It holds 2315 reactions and 1010 genes.

- 50.7875 prot_pool -> prot_Q9M076 in the cytosol. draw_prot_Q9M076, encoded by PFK6 [AT4G32840].
- 51.9909 prot_pool -> prot_Q9M0F9 in the cytosol. draw_prot_Q9M0F9, encoded by PFK1 [AT4G29220].
- 35.0439 prot_pool -> prot_Q9M1B9 in the cytosol. draw_prot_Q9M1B9, encoded by AT3G59480.
- 51.724 prot_pool -> prot_Q9M1D3 in the cytosol. draw_prot_Q9M1D3, encoded by CSY5 [AT3G60100].
- 36.4507 prot_pool -> prot_Q9M1W4 in the cytosol. draw_prot_Q9M1W4, encoded by HMT2 [AT3G63250].
- 53.7806 prot_pool -> prot_Q9M394 in the cytosol. draw_prot_Q9M394, encoded by FLN1 [AT3G54090].
- 44.972 prot_pool -> in the cytosol. draw_prot_Q9M401, encoded by BCAT3 [AT3G49680].
- 42.5904 prot_pool -> in the cytosol. draw_prot_Q9M439, encoded by BCAT-2 [AT1G10070].
- 53.9855 prot_pool -> prot_Q9M5K2 in the cytosol. draw_prot_Q9M5K2, encoded by mtLPD2 [AT3G17240].
- 53.9875 prot_pool -> prot_Q9M5K3 in the cytosol. draw_prot_Q9M5K3, encoded by mtLPD1 [AT1G48030].
- 42.5522 prot_pool -> prot_Q9M682 in the cytosol. draw_prot_Q9M682, encoded by AGK2 [AT3G57550].
- 153.952 prot_pool -> in the cytosol. draw_prot_Q9M8D3, encoded by PUR4 [AT1G74260].
- 48.8266 prot_pool -> in the cytosol. draw_prot_Q9M8M7, encoded by WIN1 [AT1G80600].
- 60.7632 prot_pool -> prot_Q9M9K1 in the cytosol. draw_prot_Q9M9K1, encoded by iPGAM2 [AT3G08590].
- 51.7378 prot_pool -> prot_Q9M9P3 in the cytosol. draw_prot_Q9M9P3, encoded by UGP1 [AT3G03250].
- 37.287 prot_pool -> prot_Q9MA79 in the cytosol. draw_prot_Q9MA79, encoded by FBP [AT1G43670].
- 87.5922 prot_pool -> in the cytosol. draw_prot_Q9MAC8, encoded by SS2 [AT3G01180].
- 110.285 prot_pool -> prot_Q9MAH0 in the cytosol. draw_prot_Q9MAH0, encoded by PPC1 [AT1G53310].
- 82.5582 prot_pool -> prot_Q9MB58 in the cytosol. draw_prot_Q9MB58, encoded by F2KP [AT1G07110].
- 61.2152 prot_pool -> in the cytosol. draw_prot_Q9S702, encoded by AK3 [AT3G02020].
- 15.1893 prot_pool -> in the cytosol. draw_prot_Q9S714, encoded by PSAE-2 [AT2G20260].
- 29.3055 prot_pool -> in the cytosol. draw_prot_Q9S726, encoded by EMB3119 [AT3G04790].
- 39.9269 prot_pool -> prot_Q9S757 in the cytosol. draw_prot_Q9S757, encoded by CYSC1 [AT3G61440].
- 44.5558 prot_pool -> in the cytosol. draw_prot_Q9S762, encoded by ATP-PRT1 [AT1G58080].
- 44.5273 prot_pool -> prot_Q9S7A0 in the cytosol. draw_prot_Q9S7A0, encoded by GDH3 [AT3G03910].
- 57.7765 prot_pool -> in the cytosol. draw_prot_Q9S7B5, encoded by MTO2 [AT4G29840].
- 52.1253 prot_pool -> in the cytosol. draw_prot_Q9S7D8, encoded by APS4 [AT5G43780].
- 42.4092 prot_pool -> in the cytosol. draw_prot_Q9S7E4, encoded by FDH [AT5G14780].
- 53.4439 prot_pool -> prot_Q9S7E9 in the cytosol. draw_prot_Q9S7E9, encoded by AOAT2 [AT1G70580].
- 22.5976 prot_pool -> in the cytosol. draw_prot_Q9S7H1, encoded by PSAD-1 [AT4G02770].
- 30.4905 prot_pool -> in the cytosol. draw_prot_Q9S7H4, encoded by CM2 [AT5G10870].
- 21.1945 prot_pool -> prot_Q9S7L9 in the cytosol. draw_prot_Q9S7L9, encoded by COX6B [AT1G22450].
- 17.0852 prot_pool -> in the cytosol. draw_prot_Q9S7N7, encoded by PSAG [AT1G55670].
- 17.6572 prot_pool -> in the cytosol. draw_prot_Q9S829, encoded by NdhO [AT1G74880].
- 14.9669 prot_pool -> in the cytosol. draw_prot_Q9S831, encoded by PSAE-1 [AT4G28750].
- 35.0188 prot_pool -> in the cytosol. draw_prot_Q9S841, encoded by PSBO2 [AT3G50820].
- 51.0219 prot_pool -> in the cytosol. draw_prot_Q9S9N6, encoded by PnsB1 [AT1G15980].
- 43.8471 prot_pool -> in the cytosol. draw_prot_Q9SA14, encoded by IMD3 [AT1G31180].
- 99.4032 prot_pool -> in the cytosol. draw_prot_Q9SA18, encoded by AK-HSDH I [AT1G31230].
- 54.0509 prot_pool -> prot_Q9SA34 in the cytosol. draw_prot_Q9SA34, encoded by AT1G16350.
- 22.3064 prot_pool -> in the cytosol. draw_prot_Q9SA56, encoded by PSAD-2 [AT1G03130].
- 43.6046 prot_pool -> in the cytosol. draw_prot_Q9SA96, encoded by ADT1 [AT1G11790].
- 42.1313 prot_pool -> prot_Q9SAJ4 in the cytosol. draw_prot_Q9SAJ4, encoded by PGK [AT1G79550].
- 44.8304 prot_pool -> in the cytosol. draw_prot_Q9SAJ6, encoded by GAPCP-1 [AT1G79530].
- 56.5585 prot_pool -> prot_Q9SAK4 in the cytosol. draw_prot_Q9SAK4, encoded by ALDH5F1 [AT1G79440].
- 30.0085 prot_pool -> in the cytosol. draw_prot_Q9SAU2, encoded by RPE [AT5G61410].
- 36.5951 prot_pool -> in the cytosol. draw_prot_Q9SCL7, encoded by NAGK [AT3G57560].
- 25.9788 prot_pool -> prot_Q9SCS3 in the cytosol. draw_prot_Q9SCS3, encoded by AT3G50520.
- 67.9882 prot_pool -> prot_Q9SCY0 in the cytosol. draw_prot_Q9SCY0, encoded by PGM [AT5G51820].
- 23.2594 prot_pool -> in the cytosol. draw_prot_Q9SCY3, encoded by PnsL4 [AT4G39710].
- 95.1582 prot_pool -> prot_Q9SD76 in the cytosol. draw_prot_Q9SD76, encoded by PHS2 [AT3G46970].
- 35.9797 prot_pool -> prot_Q9SDL7 in the cytosol. draw_prot_Q9SDL7, encoded by HMT-1 [AT3G25900].
- 66.2877 prot_pool -> prot_Q9SE60 in the cytosol. draw_prot_Q9SE60, encoded by MTHFR1 [AT3G59970].
- 37.8357 prot_pool -> prot_Q9SF85 in the cytosol. draw_prot_Q9SF85, encoded by ADK1 [AT3G09820].
- 8.5048 prot_pool -> prot_Q9SG91 in the cytosol. draw_prot_Q9SG91, encoded by AT3G10860.
- 63.4813 prot_pool -> prot_Q9SGC1 in the cytosol. draw_prot_Q9SGC1, encoded by PGM2 [AT1G70730].
- 44.8016 prot_pool -> in the cytosol. draw_prot_Q9SGD6, encoded by ADT6 [AT1G08250].
- 24.7811 prot_pool -> in the cytosol. draw_prot_Q9SGH4, encoded by PnsL3 [AT3G01440].
- 46.6783 prot_pool -> prot_Q9SGY2 in the cytosol. draw_prot_Q9SGY2, encoded by ACLA-1 [AT1G10670].
- 53.377 prot_pool -> in the cytosol. draw_prot_Q9SH69, encoded by AT1G64190.
- 24.173 prot_pool -> in the cytosol. draw_prot_Q9SHE8, encoded by PSAF [AT1G31330].
- 89.4823 prot_pool -> prot_Q9SHG0 in the cytosol. draw_prot_Q9SHG0, encoded by TPS3 [AT1G17000].
- 46.633 prot_pool -> in the cytosol. draw_prot_Q9SHP0, encoded by AT2G17630.
- 61.8419 prot_pool -> in the cytosol. draw_prot_Q9SI61, encoded by ASE1 [AT2G16570].
- 108.2 prot_pool -> prot_Q9SIB9 in the cytosol. draw_prot_Q9SIB9, encoded by ACO3 [AT2G05710].
- 35.275 prot_pool -> prot_Q9SID0 in the cytosol. draw_prot_Q9SID0, encoded by AT2G31390.
- 50.9993 prot_pool -> prot_Q9SIE1 in the cytosol. draw_prot_Q9SIE1, encoded by AAT [AT2G22250].
- 58.2048 prot_pool -> in the cytosol. draw_prot_Q9SIK1, encoded by APL4 [AT2G21590].
- 69.6551 prot_pool -> prot_Q9SIU0 in the cytosol. draw_prot_Q9SIU0, encoded by NAD-ME1 [AT2G13560].
- 33.9813 prot_pool -> in the cytosol. draw_prot_Q9SJ05, encoded by SK1 [AT2G21940].
- 91.8147 prot_pool -> prot_Q9SJ20 in the cytosol. draw_prot_Q9SJ20, encoded by RNR1 [AT2G21790].
- 123.446 prot_pool -> prot_Q9SJ22 in the cytosol. draw_prot_Q9SJ22, encoded by CESA9 [AT2G21770].
- 47.8548 prot_pool -> prot_Q9SJ66 in the cytosol. draw_prot_Q9SJ66, encoded by AT2G35840.
- 56.1748 prot_pool -> prot_Q9SJH7 in the cytosol. draw_prot_Q9SJH7, encoded by CSY3 [AT2G42790].
- 42.497 prot_pool -> prot_Q9SJL8 in the cytosol. draw_prot_Q9SJL8, encoded by MAT3 [AT2G36880].
- 36.0859 prot_pool -> prot_Q9SJM7 in the cytosol. draw_prot_Q9SJM7, encoded by URH1 [AT2G36310].
- 57.5078 prot_pool -> prot_Q9SJQ0 in the cytosol. draw_prot_Q9SJQ0, encoded by AT2G36580.
- 38.3863 prot_pool -> prot_Q9SJQ9 in the cytosol. draw_prot_Q9SJQ9, encoded by FBA6 [AT2G36460].
- 42.9306 prot_pool -> in the cytosol. draw_prot_Q9SJU4, encoded by FBA1 [AT2G21330].
- 7.3723 prot_pool -> prot_Q9SJV7 in the cytosol. draw_prot_Q9SJV7, encoded by AT2G01090.
- 4.8837 prot_pool -> prot_Q9SKE0 in the cytosol. draw_prot_Q9SKE0, encoded by SDH8 [AT2G46390].
- 120.615 prot_pool -> prot_Q9SKJ5 in the cytosol. draw_prot_Q9SKJ5, encoded by unknown_14.
- 33.3454 prot_pool -> prot_Q9SKP6 in the cytosol. draw_prot_Q9SKP6, encoded by TIM [AT2G21170].
- 65.3709 prot_pool -> prot_Q9SKT7 in the cytosol. draw_prot_Q9SKT7, encoded by NDB4 [AT2G20800].
- 47.2335 prot_pool -> in the cytosol. draw_prot_Q9SLK0, encoded by ICDH [AT1G54340].
- 28.4959 prot_pool -> in the cytosol. draw_prot_Q9SMS0, encoded by NdhT [AT4G09350].
- 42.4052 prot_pool -> in the cytosol. draw_prot_Q9SN86, encoded by MDH [AT3G47520].
- 67.8012 prot_pool -> in the cytosol. draw_prot_Q9SPK5, encoded by THFS [AT1G50480].
- 51.1931 prot_pool -> prot_Q9SQG2 in the cytosol. draw_prot_Q9SQG2, encoded by APY1 [AT3G04080].
- 55.2905 prot_pool -> prot_Q9SQQ7 in the cytosol. draw_prot_Q9SQQ7, encoded by AT3G04050.
- 65.7956 prot_pool -> in the cytosol. draw_prot_Q9SQT8, encoded by MEE32 [AT3G06350].
- 91.0234 prot_pool -> prot_Q9SR52 in the cytosol. draw_prot_Q9SR52, encoded by URE [AT1G67550].
- 52.4605 prot_pool -> prot_Q9SR86 in the cytosol. draw_prot_Q9SR86, encoded by PYD4 [AT3G08860].
- 84.583 prot_pool -> prot_Q9SRV5 in the cytosol. draw_prot_Q9SRV5, encoded by MS2 [AT3G03780].
- 45.7456 prot_pool -> prot_Q9SRZ6 in the cytosol. draw_prot_Q9SRZ6, encoded by cICDH [AT1G65930].
- 18.5827 prot_pool -> prot_Q9SSB8 in the cytosol. draw_prot_Q9SSB8, encoded by AT1G80230.
- 42.1148 prot_pool -> in the cytosol. draw_prot_Q9SSE7, encoded by ADT2 [AT3G07630].
- 56.9245 prot_pool -> in the cytosol. draw_prot_Q9SSP5, encoded by AT1G72810.
- 25.6683 prot_pool -> in the cytosol. draw_prot_Q9SSS9, encoded by ATPD [AT4G09650].
- 17.5568 prot_pool -> prot_Q9STG6 in the cytosol. draw_prot_Q9STG6, encoded by DUT1 [AT3G46940].
- 61.0299 prot_pool -> in the cytosol. draw_prot_Q9STG9, encoded by ASE2 [AT4G34740].
- 20.3547 prot_pool -> prot_Q9SU38 in the cytosol. draw_prot_Q9SU38, encoded by APT4 [AT4G12440].
- 41.6073 prot_pool -> prot_Q9SU39 in the cytosol. draw_prot_Q9SU39, encoded by TPPF [AT4G12430].
- 29.9474 prot_pool -> prot_Q9SUB4 in the cytosol. draw_prot_Q9SUB4, encoded by ACA6 [AT4G21000].
- 9.2521 prot_pool -> prot_Q9SUD3 in the cytosol. draw_prot_Q9SUD3, encoded by AT4G28060.
- 23.0514 prot_pool -> in the cytosol. draw_prot_Q9SUI4, encoded by PSAL [AT4G12800].
- 13.2064 prot_pool -> in the cytosol. draw_prot_Q9SUI5, encoded by PSAK [AT1G30380].
- 15.2734 prot_pool -> in the cytosol. draw_prot_Q9SUI6, encoded by PSAH2 [AT1G52230].
- 15.2165 prot_pool -> in the cytosol. draw_prot_Q9SUI7, encoded by PSAH-1 [AT3G16140].
- 14.5269 prot_pool -> prot_Q9SUU5 in the cytosol. draw_prot_Q9SUU5, encoded by AT4G32470.
- 42.6335 prot_pool -> prot_Q9SUW0 in the cytosol. draw_prot_Q9SUW0, encoded by TPPG [AT4G22590].
- 20.3516 prot_pool -> prot_Q9SUW2 in the cytosol. draw_prot_Q9SUW2, encoded by APT3 [AT4G22570].
- 52.2607 prot_pool -> prot_Q9SVM4 in the cytosol. draw_prot_Q9SVM4, encoded by EDA36 [AT4G13890].
- 115.797 prot_pool -> prot_Q9SWW6 in the cytosol. draw_prot_Q9SWW6, encoded by IRX3 [AT5G17420].
- 28.1057 prot_pool -> prot_Q9SX77 in the cytosol. draw_prot_Q9SX77, encoded by SDH5 [AT1G47420].
- 34.3176 prot_pool -> prot_Q9SXS7 in the cytosol. draw_prot_Q9SXS7, encoded by CYSD2 [AT5G28020].
- 54.2077 prot_pool -> prot_Q9SYG7 in the cytosol. draw_prot_Q9SYG7, encoded by ALDH7B4 [AT1G54100].
- 105.975 prot_pool -> prot_Q9SYM4 in the cytosol. draw_prot_Q9SYM4, encoded by TPS1 [AT1G78580].
- 67.1185 prot_pool -> prot_Q9SYP2 in the cytosol. draw_prot_Q9SYP2, encoded by AT1G20950.
- 64.1919 prot_pool -> in the cytosol. draw_prot_Q9SZ30, encoded by AT-HF [AT4G26900].
- 57.4001 prot_pool -> prot_Q9SZJ5 in the cytosol. draw_prot_Q9SZJ5, encoded by SHM1 [AT4G37930].
- 70.0954 prot_pool -> prot_Q9SZT8 in the cytosol. draw_prot_Q9SZT8, encoded by AT4G37380.
- 53.845 prot_pool -> in the cytosol. draw_prot_Q9SZX3, encoded by AT4G24830.
- 73.4042 prot_pool -> prot_Q9T074 in the cytosol. draw_prot_Q9T074, encoded by PCK1 [AT4G37870].
- 27.7264 prot_pool -> in the cytosol. draw_prot_Q9T0A4, encoded by NdhS [AT4G23890].
- 58.0401 prot_pool -> in the cytosol. draw_prot_Q9T0J5, encoded by ASE3 [AT4G38880].
- 177.75 prot_pool -> in the cytosol. draw_prot_Q9T0P4, encoded by GLU2 [AT2G41220].
- 28.0075 prot_pool -> in the cytosol. draw_prot_Q9XF91, encoded by NPQ4 [AT1G44575].
- 23.8661 prot_pool -> in the cytosol. draw_prot_Q9XFT3, encoded by PSBQA [AT4G21280].
- 64.6095 prot_pool -> prot_Q9XGZ0 in the cytosol. draw_prot_Q9XGZ0, encoded by NADP-ME3 [AT5G25880].
- 22.1571 prot_pool -> in the cytosol. draw_prot_Q9XI73, encoded by PnsL2 [AT1G14150].
- 176.75 prot_pool -> in the cytosol. draw_prot_Q9ZNZ7, encoded by GLU1 [AT5G04140].
- 37.3689 prot_pool -> prot_Q9ZP05 in the cytosol. draw_prot_Q9ZP05, encoded by PMDH2 [AT5G09660].
- 35.8041 prot_pool -> prot_Q9ZP06 in the cytosol. draw_prot_Q9ZP06, encoded by mMDH1 [AT1G53240].
- 37.9801 prot_pool -> prot_Q9ZPF5 in the cytosol. draw_prot_Q9ZPF5, encoded by ARGAH2 [AT4G08870].
- 56.0046 prot_pool -> prot_Q9ZPS3 in the cytosol. draw_prot_Q9ZPS3, encoded by GAD4 [AT2G02010].
- 56.5061 prot_pool -> prot_Q9ZPS4 in the cytosol. draw_prot_Q9ZPS4, encoded by GAD3 [AT2G02000].
- 69.3627 prot_pool -> prot_Q9ZPX5 in the cytosol. draw_prot_Q9ZPX5, encoded by SDH1-2 [AT2G18450].
- 24.3659 prot_pool -> in the cytosol. draw_prot_Q9ZR03, encoded by PETC [AT4G03280].
- 64.634 prot_pool -> in the cytosol. draw_prot_Q9ZSS6, encoded by OMR1 [AT3G10050].
- 54.4015 prot_pool -> prot_Q9ZU25 in the cytosol. draw_prot_Q9ZU25, encoded by AT1G51980.
- 42.3267 prot_pool -> in the cytosol. draw_prot_Q9ZU52, encoded by PDE345 [AT2G01140].
- 28.8286 prot_pool -> prot_Q9ZUC2 in the cytosol. draw_prot_Q9ZUC2, encoded by BCA3 [AT1G23730].
- 48.7132 prot_pool -> in the cytosol. draw_prot_Q9ZUR7, encoded by AT2G37500.
- 31.0382 prot_pool -> prot_Q9ZUU1 in the cytosol. draw_prot_Q9ZUU1, encoded by ADK [AT2G37250].
- 46.1015 prot_pool -> in the cytosol. draw_prot_Q9ZUY3, encoded by PD1 [AT2G27820].
- 98.2744 prot_pool -> prot_Q9ZV48 in the cytosol. draw_prot_Q9ZV48, encoded by TPS11 [AT2G18700].
- 51.5994 prot_pool -> prot_Q9ZW34 in the cytosol. draw_prot_Q9ZW34, encoded by ENOC [AT2G29560].
- 27.0432 prot_pool -> in the cytosol. draw_prot_Q9ZW84, encoded by IPMI2 [AT2G43100].
- 26.79 prot_pool -> in the cytosol. draw_prot_Q9ZW85, encoded by AT2G43090.
- 50.6788 prot_pool -> in the cytosol. draw_prot_O48717, encoded by unknown_15.
- TG backbone + TG backbone + TG backbone + TG backbone -> TG backbone in the chloroplast. SLIME reaction, no gene assigned.
- PG backbone + PGP backbone + SQDG backbone + CDP-DG C34 backbone + TG backbone + fatty acid backbone + Chlorophyll backbone + DG backbone + DGDG backbone + LPA backbone + MGDG backbone + MGMG backbone + PA backbone + PC backbone -> Lipid backbone in the chloroplast. SLIME reaction [lipid pseudoreaction - backbone], no gene assigned.
- Lipid backbone + Lipid chain -> Lipid in the chloroplast. SLIME reaction [merge], no gene assigned.
- [PR010401] Chlorophyll_a -> Chlorophyll backbone + Chlorophyll-a chain + Phytyl chain in the chloroplast. SLIME reaction, no gene assigned.
- FA 16:0 chain + FA 18:1(9Z) chain + FA 16:1(7Z) chain + FA 18:2(9Z,12Z) chain + FA 18:3(9Z,12Z,15Z) chain + FA 16:2(7Z,10Z) chain + FA 16:3(7Z,10Z,13Z) chain + FA 18:0 chain + Chlorophyll-a chain + Chlorophyll-b chain + Phytyl chain -> Lipid chain in the chloroplast. SLIME reaction [lipid pseudoreaction - chain], no gene assigned.
- [PR010401] Chlorophyll_b -> Chlorophyll backbone + Chlorophyll-b chain + Phytyl chain in the chloroplast. SLIME reaction, no gene assigned.
- DG backbone + DG backbone + DG backbone -> DG backbone in the chloroplast. SLIME reaction, no gene assigned.
- DGDG C32 backbone + DGDG C36 backbone + DGDG C34 backbone -> DGDG backbone in the chloroplast. SLIME reaction, no gene assigned.
- MGDG C32 backbone + MGDG C36 backbone + MGDG C34 backbone -> MGDG backbone in the chloroplast. SLIME reaction, no gene assigned.
- [GL0401] MGMG(0:0/16:2(7Z,10Z)) -> FA 16:2(7Z,10Z) chain + MGMG backbone in the chloroplast. SLIME reaction, no gene assigned.
- [GL0401] MGMG(0:0/16:3(7Z,10Z,13Z)) -> FA 16:3(7Z,10Z,13Z) chain + MGMG backbone in the chloroplast. SLIME reaction, no gene assigned.
- [GL0401] MGMG(0:0/18:2(9Z,12Z)) -> FA 18:2(9Z,12Z) chain + MGMG backbone in the chloroplast. SLIME reaction, no gene assigned.
- [GL0401] MGMG(0:0/18:3(9Z,12Z,15Z)) -> FA 18:3(9Z,12Z,15Z) chain + MGMG backbone in the chloroplast. SLIME reaction, no gene assigned.
- PA backbone + PA backbone + PA backbone -> PA backbone in the chloroplast. SLIME reaction, no gene assigned.
- PC backbone + PC backbone -> PC backbone in the chloroplast. SLIME reaction, no gene assigned.
- prot_pool -> prot_A0A1I9LMN9 in the chloroplast. usage_prot_A0A1I9LMN9, encoded by AT3G55870 [At3g55870].
- prot_pool -> prot_A0A1I9LTC7 in the chloroplast. usage_prot_A0A1I9LTC7, encoded by DXPS1 [At3g21500].
- prot_pool -> prot_A0A1I9LTS6 in the chloroplast. usage_prot_A0A1I9LTS6, encoded by HGL1 [At3g23640].
- prot_pool -> prot_A1A6H3 in the chloroplast. usage_prot_A1A6H3, encoded by AT1G17160 [At1g17160].
- prot_pool -> prot_A8MS79 in the chloroplast. usage_prot_A8MS79, encoded by AT5G48220 [At5g48220].
- prot_pool -> prot_B5X4Z4 in the chloroplast. usage_prot_B5X4Z4, encoded by NAGS2 [At4g37670].
- prot_pool -> prot_B9DFU2 in the chloroplast. usage_prot_B9DFU2, encoded by CYP711A1 [At2g26170].
- 3 O2 + 2 Carlactone + 77.3159 prot_B9DFU2 -> 2 H2O + 2 (11R)-Carlactonoic acid in the chloroplast. R13560, encoded by CYP711A1 [At2g26170]. Modified to account for stoichiometry; Mechanism unknown
- 2 H2O + 2 (11R)-Carlactonoic acid + 74.5908 prot_B9DFU2 -> 3 O2 + 2 Carlactone in the chloroplast. (reversible), encoded by CYP711A1 [At2g26170]. Modified to account for stoichiometry; Mechanism unknown
- O2 + 27.0913 prot_Q7XA78 + 2 (11R)-Carlactonoic acid -> 2 H2O + 2 5-Deoxystrigol in the chloroplast. R13563, encoded by D27 [At1g03055]. Modified to account for stoichiometry; Mechanism unknown
- 2 H2O + 2 5-Deoxystrigol + 18.1103 prot_Q7XA78 -> O2 + 2 (11R)-Carlactonoic acid in the chloroplast. (reversible), encoded by D27 [At1g03055]. Modified to account for stoichiometry; Mechanism unknown
- prot_pool -> prot_B9DGD6 in the chloroplast. usage_prot_B9DGD6, encoded by ACS [At5g36880].
- prot_pool -> prot_B9DHD3 in the chloroplast. usage_prot_B9DHD3, encoded by HPA1 [At5g10330].
- prot_pool -> prot_F4HPF1 in the chloroplast. usage_prot_F4HPF1, encoded by AT1G32950 [At1g32950].
- prot_pool -> prot_F4I035 in the chloroplast. usage_prot_F4I035, encoded by AT1G48860 [At1g48860].
- prot_pool -> prot_F4I1L9 in the chloroplast. usage_prot_F4I1L9, encoded by AT1G36280 [At1g36280].
- prot_pool -> prot_F4I7I0 in the chloroplast. usage_prot_F4I7I0, encoded by AlaAT1 [At1g17290].
- prot_pool -> prot_F4I8M8 in the chloroplast. usage_prot_F4I8M8, encoded by PGM [At1g78050].
- prot_pool -> prot_F4I8U2 in the chloroplast. usage_prot_F4I8U2, encoded by APS2 [At1g05610].
- prot_pool -> prot_F4I907 in the chloroplast. usage_prot_F4I907, encoded by GLYR2 [At1g17650].
- prot_pool -> prot_F4IAG2 in the chloroplast. usage_prot_F4IAG2, encoded by SS3 [At1g11720].
- H2O + ADP-Glucose + 0.0988589 prot_F4IAG2 -> H+ + Adenosine diphosphate + Starch, X+1 glucose units in the chloroplast. starch synthase, encoded by SS3 [At1g11720].
- ADP-Glucose + Starch, X+1 glucose units + 0.0988589 prot_F4IAG2 -> H+ + Adenosine diphosphate + Starch, X+2 glucose units in the chloroplast. starch synthase, encoded by SS3 [At1g11720].
- Orthophosphate + Starch, X+2 glucose units + 0.325134 prot_Q94A41 + 0.309883 prot_Q9SD76 -> Glucose 1-phosphate + Starch, X+1 glucose units in the chloroplast. (starch) phosphorylase, encoded by AMY3 [At1g69830] and PHS2 [At3g46970].
- ADP-Glucose + Starch, X+1 glucose units + 0.0730672 prot_Q9MAC8 -> H+ + Adenosine diphosphate + Starch, X+2 glucose units in the chloroplast. starch synthase, encoded by SS2 [At3g01180].
- Starch, X+2 glucose units + ADP-Glucose + 0.0988589 prot_F4IAG2 -> H+ + Adenosine diphosphate + Starch, X+3 glucose units in the chloroplast. starch synthase, encoded by SS3 [At1g11720].
- H2O + Starch, X+3 glucose units + 0.0216671 prot_Q94A41 + 0.0144462 prot_Q8L762 -> Maltose + Starch, X+1 glucose units in the chloroplast. amylase, encoded by AMY3 [At1g69830] and BAM6 [At2g32290].
- ADP-Glucose + Starch, X+1 glucose units + 0.0982207 prot_Q0WVX5 -> H+ + Adenosine diphosphate + Starch, X+2 glucose units in the chloroplast. starch synthase, encoded by SS4 [At4g18240].
- Starch, X+2 glucose units + ADP-Glucose + 0.0730672 prot_Q9MAC8 -> H+ + Adenosine diphosphate + Starch, X+3 glucose units in the chloroplast. starch synthase, encoded by SS2 [At3g01180].
- H2O + Starch, X+3 glucose units + 0.0216671 prot_Q94A41 + 0.0138372 prot_Q9LIR6 -> Maltose + Starch, X+1 glucose units in the chloroplast. amylase, encoded by AMY3 [At1g69830] and BAM1 [At3g23920].
- ADP-Glucose + Starch, X+1 glucose units + 0.0601426 prot_Q9FNF2 -> H+ + Adenosine diphosphate + Starch, X+2 glucose units in the chloroplast. starch synthase, encoded by SS1 [At5g24300].
- Starch, X+2 glucose units + ADP-Glucose + 0.0982207 prot_Q0WVX5 -> H+ + Adenosine diphosphate + Starch, X+3 glucose units in the chloroplast. starch synthase, encoded by SS4 [At4g18240].
- H2O + Starch, X+3 glucose units + 0.0216671 prot_Q94A41 + 0.0133242 prot_O65258 -> Maltose + Starch, X+1 glucose units in the chloroplast. amylase, encoded by AMY3 [At1g69830] and BAM2 [At4g00490].
- H2O + Starch, X+3 glucose units + 0.0216671 prot_Q94A41 + 0.0121664 prot_P25853 -> Maltose + Starch, X+1 glucose units in the chloroplast. amylase, encoded by AMY3 [At1g69830] and BAM5 [At4g15210].
- H2O + Starch, X+3 glucose units + 0.0216671 prot_Q94A41 + 0.0133145 prot_O23553 -> Maltose + Starch, X+1 glucose units in the chloroplast. amylase, encoded by AMY3 [At1g69830] and CT-BMY [At4g17090].
- H2O + Starch, X+3 glucose units + 0.0216671 prot_Q94A41 + 0.0126478 prot_Q8VYW2 -> Maltose + Starch, X+1 glucose units in the chloroplast. amylase, encoded by AMY3 [At1g69830] and BMY3 [At5g18670].
- Starch, X+2 glucose units + ADP-Glucose + 0.0601426 prot_Q9FNF2 -> H+ + Adenosine diphosphate + Starch, X+3 glucose units in the chloroplast. starch synthase, encoded by SS1 [At5g24300].
- prot_pool -> prot_F4IMR0 in the chloroplast. usage_prot_F4IMR0, encoded by EMB3147 [At2g30200].
- prot_pool -> prot_F4IPI3 in the chloroplast. usage_prot_F4IPI3, encoded by AT2G17845 [At2g17845].
- prot_pool -> prot_F4IPY2 in the chloroplast. usage_prot_F4IPY2, encoded by SYCO ARATH [At2g31170].
- prot_pool -> prot_F4IW47 in the chloroplast. usage_prot_F4IW47, encoded by AT2G45290 [At2g45290].
- 2 H+ + ThPP, Thiamine pyrophosphate + Xylulose 5-phosphate + 0.20813 prot_F4IW47 -> D-Glyceraldehyde 3-phosphate + alpha,beta-Dihydroxyethyl-TPP in the chloroplast. D-xylulose-5-phosphate:thiamin diphosphate glycolaldehydetransferase;, encoded by AT2G45290 [At2g45290].
- D-Glyceraldehyde 3-phosphate + 0.20813 prot_F4IW47 + alpha,beta-Dihydroxyethyl-TPP -> 2 H+ + ThPP, Thiamine pyrophosphate + Xylulose 5-phosphate in the chloroplast. D-xylulose-5-phosphate:thiamin diphosphate glycolaldehydetransferase; (reversible), encoded by AT2G45290 [At2g45290].
- ThPP, Thiamine pyrophosphate + 1.3586 prot_P17597 + 2-Acetolactate -> Pyruvate + 2-(alpha-Hydroxyethyl)thiamine diphosphate in the chloroplast. 2-Acetolactate pyruvate-lyase (carboxylating), encoded by CSR1 [At3g48560].
- Pyruvate + 2-(alpha-Hydroxyethyl)thiamine diphosphate + 1.25233 prot_P17597 -> ThPP, Thiamine pyrophosphate + 2-Acetolactate in the chloroplast. 2-Acetolactate pyruvate-lyase (carboxylating) (reversible), encoded by CSR1 [At3g48560].
- ThPP, Thiamine pyrophosphate + 1.3586 prot_P17597 + (S)-2-Aceto-2-hydroxybutanoate -> H+ + 2-(alpha-Hydroxyethyl)thiamine diphosphate + 2-Oxobutanoate in the chloroplast. (S)-2-Aceto-2-hydroxybutanoate pyruvate-lyase (carboxylating) (reversible), encoded by CSR1 [At3g48560].
- H+ + 2-(alpha-Hydroxyethyl)thiamine diphosphate + 6.10985 prot_P17597 + 2-Oxobutanoate -> ThPP, Thiamine pyrophosphate + (S)-2-Aceto-2-hydroxybutanoate in the chloroplast. (S)-2-Aceto-2-hydroxybutanoate pyruvate-lyase (carboxylating), encoded by CSR1 [At3g48560].
- 2 H+ + ThPP, Thiamine pyrophosphate + Xylulose 5-phosphate + 0.20825 prot_Q8RWV0 -> D-Glyceraldehyde 3-phosphate + alpha,beta-Dihydroxyethyl-TPP in the chloroplast. D-xylulose-5-phosphate:thiamin diphosphate glycolaldehydetransferase;, encoded by AT3G60750 [At3g60750].
- D-Glyceraldehyde 3-phosphate + 0.20825 prot_Q8RWV0 + alpha,beta-Dihydroxyethyl-TPP -> 2 H+ + ThPP, Thiamine pyrophosphate + Xylulose 5-phosphate in the chloroplast. D-xylulose-5-phosphate:thiamin diphosphate glycolaldehydetransferase; (reversible), encoded by AT3G60750 [At3g60750].
- 2 H+ + ThPP, Thiamine pyrophosphate + 0.20813 prot_F4IW47 + Sedoheptulose 7-phosphate -> D-Ribose 5-phosphate + alpha,beta-Dihydroxyethyl-TPP in the chloroplast. D-sedoheptulose-7-phosphate:thiamin diphosphate glycolaldehydetransferase, encoded by AT2G45290 [At2g45290].
- 3 H+ + Adenosine diphosphate + 0.306794 prot_standard + D-Ribose 5-phosphate -> Orthophosphate + ADP-ribose in the chloroplast. ADP:D-ribose-5-phosphate adenylyltransferase, no gene assigned. Evidence and GPR from Uniprot or BRENDA
- D-Ribose 5-phosphate + 0.20813 prot_F4IW47 + alpha,beta-Dihydroxyethyl-TPP -> 2 H+ + ThPP, Thiamine pyrophosphate + Sedoheptulose 7-phosphate in the chloroplast. D-sedoheptulose-7-phosphate:thiamin diphosphate glycolaldehydetransferase (reversible), encoded by AT2G45290 [At2g45290].
- 2 H+ + ThPP, Thiamine pyrophosphate + 0.20825 prot_Q8RWV0 + Sedoheptulose 7-phosphate -> D-Ribose 5-phosphate + alpha,beta-Dihydroxyethyl-TPP in the chloroplast. D-sedoheptulose-7-phosphate:thiamin diphosphate glycolaldehydetransferase, encoded by AT3G60750 [At3g60750].
- D-Ribose 5-phosphate + 0.20825 prot_Q8RWV0 + alpha,beta-Dihydroxyethyl-TPP -> 2 H+ + ThPP, Thiamine pyrophosphate + Sedoheptulose 7-phosphate in the chloroplast. D-sedoheptulose-7-phosphate:thiamin diphosphate glycolaldehydetransferase (reversible), encoded by AT3G60750 [At3g60750].
- 0.306794 prot_standard + 2-Acetolactate -> 3-Hydroxy-3-methyl-2-oxobutanoic acid in the chloroplast. 2-acetolactate methylmutase, no gene assigned. Evidence and GPR from Uniprot or BRENDA
- H+ + Pyruvate + (R)-N6-lipoyl-L-lysyl-[protein] + 0.0269627 prot_O24457 -> CO2 + (R)-N6-(S8-acetyldihydrolipoyl)-L-lysine residue in the chloroplast. pyruvate:[dihydrolipoyllysine-residue acetyltransferase]-lipoyllysine 2-oxidoreductase (decarboxylating, acceptor-acetylating), encoded by PDH-E1 ALPHA [At1g01090].
- H+ + Pyruvate + (R)-N6-lipoyl-L-lysyl-[protein] + 0.0252886 prot_Q9C6Z3 -> CO2 + (R)-N6-(S8-acetyldihydrolipoyl)-L-lysine residue in the chloroplast. pyruvate:[dihydrolipoyllysine-residue acetyltransferase]-lipoyllysine 2-oxidoreductase (decarboxylating, acceptor-acetylating), encoded by PDH-E1 BETA [At1g30120].
- H+ + Pyruvate + (R)-N6-lipoyl-L-lysyl-[protein] + 0.0251572 prot_O64688 -> CO2 + (R)-N6-(S8-acetyldihydrolipoyl)-L-lysine residue in the chloroplast. pyruvate:[dihydrolipoyllysine-residue acetyltransferase]-lipoyllysine 2-oxidoreductase (decarboxylating, acceptor-acetylating), encoded by AT2G34590 [At2g34590].
- prot_pool -> prot_F4IY62 in the chloroplast. usage_prot_F4IY62, encoded by UGP3 [At3g56040].
- prot_pool -> prot_F4J220 in the chloroplast. usage_prot_F4J220, encoded by LPPepsilon1 [At3g50920].
- prot_pool -> prot_F4J2K2 in the chloroplast. usage_prot_F4J2K2, encoded by DFC [At3g10160].
- prot_pool -> prot_F4JFB9 in the chloroplast. usage_prot_F4JFB9, encoded by AT3G55290 [At3g55290].
- prot_pool -> prot_F4JHA2 in the chloroplast. usage_prot_F4JHA2, encoded by RSH1 [At4g02260].
- prot_pool -> prot_F4JJT9 in the chloroplast. usage_prot_F4JJT9, encoded by AT4G33760 [At4g33760].
- prot_pool -> prot_F4JPD8 in the chloroplast. usage_prot_F4JPD8, encoded by AT4G23895 [At4g23895].
- prot_pool -> prot_F4K0E8 in the chloroplast. usage_prot_F4K0E8, encoded by HDS [At5g60600].
- prot_pool -> prot_F4K2A1 in the chloroplast. usage_prot_F4K2A1, encoded by DFB [At5g05980].
- prot_pool -> prot_F4KE63 in the chloroplast. usage_prot_F4KE63, encoded by EMB2247 [At5g16715].
- prot_pool -> prot_O03042 in the chloroplast. usage_prot_O03042, encoded by rbcL [AtCg00490].
- prot_pool -> prot_O04130 in the chloroplast. usage_prot_O04130, encoded by PGDH [At1g17745].
- prot_pool -> prot_O04584 in the chloroplast. usage_prot_O04584, encoded by AT1G62190 [At1g62190].
- prot_pool -> prot_O04921 in the chloroplast. usage_prot_O04921, encoded by FC2 [At2g30390].
- prot_pool -> prot_O04983 in the chloroplast. usage_prot_O04983, encoded by CAC2 [At5g35360].
- prot_pool -> prot_O22229 in the chloroplast. usage_prot_O22229, encoded by NTRC [At2g41680].
- prot_pool -> prot_O22241 in the chloroplast. usage_prot_O22241, encoded by ADT4 [At3g44720].
- prot_pool -> prot_O22682 in the chloroplast. usage_prot_O22682, encoded by CS26 [At3g03630].
- prot_pool -> prot_O22832 in the chloroplast. usage_prot_O22832, encoded by SSI2 [At2g43710].
- prot_pool -> prot_O22886 in the chloroplast. usage_prot_O22886, encoded by HEME2 [At2g40490].
- prot_pool -> prot_O23078 in the chloroplast. usage_prot_O23078, encoded by PLDBETA2 [At4g00240].
- prot_pool -> prot_O23141 in the chloroplast. usage_prot_O23141, encoded by ADC2 [At4g34710].
- prot_pool -> prot_O23324 in the chloroplast. usage_prot_O23324, encoded by APS3 [At4g14680].
- prot_pool -> prot_O23346 in the chloroplast. usage_prot_O23346, encoded by HISN5B [At4g14910].
- prot_pool -> prot_O23404 in the chloroplast. usage_prot_O23404, encoded by PPDK [At4g15530].
- prot_pool -> prot_O23553 in the chloroplast. usage_prot_O23553, encoded by CT-BMY [At4g17090].
- H2O + Starch, X+5 glucose units + 0.0216671 prot_Q94A41 + 0.0133145 prot_O23553 -> Starch, X+3 glucose units + Maltose in the chloroplast. amylase, encoded by AMY3 [At1g69830] and CT-BMY [At4g17090].
- prot_pool -> prot_O23653 in the chloroplast. usage_prot_O23653, encoded by CARAB-AK-LYS [At5g14060].
- prot_pool -> prot_O24457 in the chloroplast. usage_prot_O24457, encoded by PDH-E1 ALPHA [At1g01090].
- prot_pool -> prot_O48593 in the chloroplast. usage_prot_O48593, encoded by NS1 [At4g17300].
- prot_pool -> prot_O48721 in the chloroplast. usage_prot_O48721, encoded by HEMD [At2g26540].
- prot_pool -> prot_O48741 in the chloroplast. usage_prot_O48741, encoded by POR C [At1g03630].
- prot_pool -> prot_O48782 in the chloroplast. usage_prot_O48782, encoded by TED4 [At2g26670].
- 5 H+ + 3 O2 + Heme + 3 [Reduced NADPH---hemoprotein reductase] + 28.3776 prot_O48782 -> 3 H2O + Fe2+ + CO + Biliverdin + 3 [Oxidized NADPH---hemoprotein reductase] in the chloroplast. protoheme,NADPH---hemoprotein reductase:oxygen oxidoreductase (alpha-methene-oxidizing, hydroxylating), encoded by TED4 [At2g26670]. Imported from aragem model, gpr from Uniprot
- Nicotinamide adenine dinucleotide phosphate - reduced + [Oxidized NADPH---hemoprotein reductase] + 2.09058 prot_Q9SB48 -> Nicotinamide adenine dinucleotide phosphate + [Reduced NADPH---hemoprotein reductase] in the chloroplast. cytochrome P-450 reductase, encoded by ATR1 [At4g24520]. Probably in the ER; noother way to reduce this compound was found
- 5 H+ + 3 O2 + Heme + 3 [Reduced NADPH---hemoprotein reductase] + 28.605 prot_Q9LQC0 -> 3 H2O + Fe2+ + CO + Biliverdin + 3 [Oxidized NADPH---hemoprotein reductase] in the chloroplast. protoheme,NADPH---hemoprotein reductase:oxygen oxidoreductase (alpha-methene-oxidizing, hydroxylating), encoded by HO4 [At1g58300]. Imported from aragem model, gpr from Uniprot
- Nicotinamide adenine dinucleotide phosphate - reduced + [Oxidized NADPH---hemoprotein reductase] + 2.14943 prot_Q9SUM3 -> Nicotinamide adenine dinucleotide phosphate + [Reduced NADPH---hemoprotein reductase] in the chloroplast. cytochrome P-450 reductase, encoded by ATR2 [At4g30210]. Probably in the ER; noother way to reduce this compound was found
- 5 H+ + 3 O2 + Heme + 3 [Reduced NADPH---hemoprotein reductase] + 28.1545 prot_Q9C9L4 -> 3 H2O + Fe2+ + CO + Biliverdin + 3 [Oxidized NADPH---hemoprotein reductase] in the chloroplast. protoheme,NADPH---hemoprotein reductase:oxygen oxidoreductase (alpha-methene-oxidizing, hydroxylating), encoded by HO3 [At1g69720]. Imported from aragem model, gpr from Uniprot
- Nicotinamide adenine dinucleotide phosphate + [Reduced NADPH---hemoprotein reductase] + 2.09058 prot_Q9SB48 -> Nicotinamide adenine dinucleotide phosphate - reduced + [Oxidized NADPH---hemoprotein reductase] in the chloroplast. cytochrome P-450 reductase (reversible), encoded by ATR1 [At4g24520]. Probably in the ER; noother way to reduce this compound was found
- Nicotinamide adenine dinucleotide phosphate + [Reduced NADPH---hemoprotein reductase] + 2.14943 prot_Q9SUM3 -> Nicotinamide adenine dinucleotide phosphate - reduced + [Oxidized NADPH---hemoprotein reductase] in the chloroplast. cytochrome P-450 reductase (reversible), encoded by ATR2 [At4g30210]. Probably in the ER; noother way to reduce this compound was found
- prot_pool -> prot_O48917 in the chloroplast. usage_prot_O48917, encoded by SQD1 [At4g33030].
- prot_pool -> prot_O49196 in the chloroplast. usage_prot_O49196, encoded by AKN2 [At4g39940].
- H+ + Adenosine triphosphate + 0.0326562 prot_O49196 + Adenylyl selenate -> Adenosine diphosphate + 3'-Phosphoadenylyl selenate in the chloroplast. ATP:adenylylsulfate 3'-phosphotransferase, encoded by AKN2 [At4g39940]. Imported from aragem model, gpr from Uniprot
- Nicotinamide adenine dinucleotide phosphate - reduced + 0.306794 prot_standard + 3'-Phosphoadenylyl selenate -> 5 H+ + Nicotinamide adenine dinucleotide phosphate + Adenosine 3',5'-bisphosphate + Selenite in the chloroplast. rxn11637, no gene assigned. Evidence and GPR from Uniprot or BRENDA
- H2O + 0.306794 prot_standard + Adenosine 3',5'-bisphosphate -> Orthophosphate + Adenosine 5-phosphate in the chloroplast. adenosine-3',5'-bisphosphate 3'-phosphohydrolase, no gene assigned. Imported from aragem model, gpr from Uniprot
- 2 H+ + Adenosine 5-phosphate + Sulfite + 0.306794 prot_standard + Thioredoxin disulfide -> Adenosine 5-phosphosulfate + Thioredoxin in the chloroplast. AMP,sulfite:thioredoxin-disulfide oxidoreductase (adenosine-5'-phosphosulfate-forming), no gene assigned. Evidence and GPR from Uniprot or BRENDA
- O-Acetyl-L-serine + 0.0498755 prot_P47999 + Thioredoxin + Thiosulfate -> 2 H+ + Acetate + L-Cysteine + Sulfite + Thioredoxin disulfide in the chloroplast. O3-acetyl-L-serine:thiosulfate 2-amino-2-carboxyethyltransferase (reducing, L-cysteine-forming);, encoded by OASB [At2g43750].
- 2 H+ + Acetate + L-Cysteine + Sulfite + 0.00533231 prot_P47999 + Thioredoxin disulfide -> O-Acetyl-L-serine + Thioredoxin + Thiosulfate in the chloroplast. O3-acetyl-L-serine:thiosulfate 2-amino-2-carboxyethyltransferase (reducing, L-cysteine-forming); (reversible), encoded by OASB [At2g43750].
- 0.306794 prot_standard + Thioredoxin + [Protein]-S-sulfanyl-L-cysteine -> H+ + Hydrogen sulfide + Thioredoxin disulfide + [Protein]-L-cysteine in the chloroplast. R12690, no gene assigned. Evidence and GPR from Uniprot or BRENDA
- 2 H+ + 2 Reduced ferredoxin + Thioredoxin disulfide + 0.501648 prot_Q9SJ89 -> 2 Oxidized ferredoxin + Thioredoxin in the chloroplast. ferredoxin:thioredoxin disulfide oxidoreductase, encoded by AT2G04700 [At2g04700].
- Photon + Oxidized ferredoxin + 0.0132278 prot_P49107 + 0.0597409 prot_P56766 + 0.0591982 prot_P56767 + 0.00296727 prot_P56768 + 0.00359532 prot_P56769 + 0.00648722 prot_P62090 + 0.0132659 prot_Q8LCA1 + 0.0108699 prot_Q949Q5 + 0.0109022 prot_Q9S714 + 0.0122631 prot_Q9S7N7 + 0.0160113 prot_Q9SA56 + 0.0173507 prot_Q9SHE8 + 0.0165461 prot_Q9SUI4 + 0.0094789 prot_Q9SUI5 + 0.0109633 prot_Q9SUI6 + Reduced plastocyanin -> Reduced ferredoxin + Oxidized plastocyanin in the chloroplast. photosystem I, encoded by psaB [AtCg00340] and psaA [AtCg00350] and psaI [AtCg00510] and psaJ [AtCg00630] and psaC [AtCg01060] and PSAD-2 [At1g03130] and PSAO [At1g08380] and PSAK [At1g30380] and PSAF [At1g31330] and PSAH2 [At1g52230] and PSAG [At1g55670] and PSAE-2 [At2g20260] and PSI-P [At2g46820] and PSAL [At4g12800] and PSAN [At5g64040].
- O2 + Reduced ferredoxin + 0.0132278 prot_P49107 + 0.0597409 prot_P56766 + 0.0591982 prot_P56767 + 0.00296727 prot_P56768 + 0.00359532 prot_P56769 + 0.00648722 prot_P62090 + 0.0132659 prot_Q8LCA1 + 0.0108699 prot_Q949Q5 + 0.0109022 prot_Q9S714 + 0.0122631 prot_Q9S7N7 + 0.0160113 prot_Q9SA56 + 0.0173507 prot_Q9SHE8 + 0.0165461 prot_Q9SUI4 + 0.0094789 prot_Q9SUI5 + 0.0109633 prot_Q9SUI6 -> Oxidized ferredoxin + Superoxide in the chloroplast. Mehler reaction, oxygen reduction from PSI, encoded by psaB [AtCg00340] and psaA [AtCg00350] and psaI [AtCg00510] and psaJ [AtCg00630] and psaC [AtCg01060] and PSAD-2 [At1g03130] and PSAO [At1g08380] and PSAK [At1g30380] and PSAF [At1g31330] and PSAH2 [At1g52230] and PSAG [At1g55670] and PSAE-2 [At2g20260] and PSI-P [At2g46820] and PSAL [At4g12800] and PSAN [At5g64040].